ModelinRefCondition_acg5sa_c (bgoli/cbmpy-dev), a genome-scale metabolic model of an organism or community that the file does not name: subsystems with one or two reactions
The model file names no subsystems; reactions are grouped by the subsystem or pathway that their identifiers have in BiGG, VMH, KEGG or MetaCyc, so a group may be only a fragment of its pathway.

Nucleotide Metabolism
- ATP + Ammonium + UTP → ADP + 2 H+ + Phosphate + CTP in the cytosol. CTP synthase (NH3) (EC 6.3.4.2), no gene assigned.

Peptidoglycan biosynthesis
- Undecaprenyl-diphospho-N-acetylmuramoyl-(N-acetylglucosamine)-L-ala-D-glu-meso-2,6-diaminopimeloyl-D-ala-D-ala → H+ + Peptidoglycan subunit of Synechocystis sp. PCC8603 + Undecaprenyl diphosphate in the cytosol. Peptidoglycan subunit synthesis Synechocystis sp. PCC6803, no gene assigned.
- Peptidoglycan subunit of Synechocystis sp. PCC8603 [cytosol] → Peptidoglycan subunit of Synechocystis sp. PCC8603 [periplasm]. Flypase, no gene assigned.

Vitamin B6 metabolism
- O2 + Pyridoxine ⇌ Hydrogen peroxide + Pyridoxal in the cytosol. pyridoxine oxidase (EC 1.1.3.12, 1.4.3.5), no gene assigned.
- O2 + Pyridoxine 5'-phosphate ⇌ Hydrogen peroxide + Pyridoxal 5'-phosphate in the cytosol. pyridoxine 5'-phosphate oxidase, no gene assigned.

Butanoate metabolism
- H2O + NADP+ + Succinic semialdehyde ⇌ 2 H+ + NADPH + Succinate in the cytosol. succinate-semialdehyde dehydrogenase (NADP) reversible, no gene assigned.
- CO2 + H2O ⇌ H+ + Bicarbonate in the cytosol. HCO3 equilibration reaction (EC 4.2.1.1), no gene assigned.

Glyoxylate Metabolism
- ATP + (R)-Glycerate → ADP + H+ + 3-Phospho-D-glycerate in the cytosol. glycerate kinase (EC 2.7.1.31), no gene assigned.
- H+ + 2 Glyoxylate → CO2 + 2-Hydroxy-3-oxopropanoate in the cytosol. glyoxalate carboligase (EC 4.1.1.47), no gene assigned.

Cofactor biosynthesis: Vitamin B12
- H2O + S-Adenosyl-L-methionine + Precorrin 5 → H+ + Acetate + S-Adenosyl-L-homocysteine + Precorrin 6A in the cytosol. Precorrin 5 <=> Precorrin 6X (EC 2.1.1.152), no gene assigned.
- H+ + Precorrin 8 → Hydrogenobyrinate in the cytosol. precorrin-8X methylmutase (EC 5.4.99.61), no gene assigned.

Tetrahydrobiopterin
- 2-Amino-4-hydroxy-6-(erythro-1,2,3-trihydroxypropyl)dihydropteridine triphosphate → Inorganic triphosphate + 6-Pyruvoyl-5,6,7,8-tetrahydropterin in the cytosol. 6-pyruvoyltetrahydropterin synthase (EC 4.2.3.12), no gene assigned.

ROS Detoxification
- 2 Hydrogen peroxide → O2 + 2 H2O in the cytosol. catalase (EC 1.11.1.21, 1.11.1.6), no gene assigned.

Heme Degradation
- 5 H+ + 3 O2 + 3 NADPH + Protoheme → 3 H2O + 3 NADP+ + Biliverdin + Fe2+ + Carbon monoxide in the cytosol. Heme oxygenase 1 (EC 1.14.99.3), no gene assigned.
- H+ + NADPH + Biliverdin → NADP+ + Bilirubin in the cytosol. Nad(p)h biliverdin reductase (EC 1.3.1.24), no gene assigned.

PHB byosynthesis
- H+ + NADPH + Acetoacetyl-CoA → NADP+ + (R)-3-Hydroxybutyryl-CoA in the cytosol. acetoacetyl CoA reductase (EC 1.1.1.36), no gene assigned.
- (R)-3-Hydroxybutyryl-CoA + Growing PHB granule → CoA + PHB granule in the cytosol. PHB synthetasa, no gene assigned.

Respiration
- ATP + Diphosphate ⇌ ADP + Inorganic triphosphate in the cytosol. polyphosphate kinase, no gene assigned.

Carbon fixation
- O2 + D-Ribulose 1,5-bisphosphate → 2 H+ + 3-Phospho-D-glycerate + 2-Phosphoglycolate in the cytosol. Ribulose-bisphosphate carboxylase (EC 1.13.11, 4.1.1.39), no gene assigned.

TCA cycle
- NAD+ + Dihydrolipoamide ⇌ H+ + NADH + Lipoamide in the cytosol. Pyruvate dehydrogenase (dihydrolipoamide dehydrogenase) reversible (EC 1.8.1, 1.8.1.4), no gene assigned.

Amino Acid Metabolism
- NAD+ + H2O + L-Glutamate 5-semialdehyde → 2 H+ + NADH + L-Glutamate in the cytosol. puta3 (EC 1.2.1.88, 1.5.1.12), no gene assigned.

Sulfur Cysteine and methionine metabolism
- 8 H+ + 6 Reduced ferredoxin + Sulfite → 3 H2O + 6 Oxidized ferredoxin + Hydrogen sulfide in the cytosol. ferredoxin-sulfite reductase (EC 1.8.7.1), no gene assigned.

Nucleotides
- ATP + dIDP ⇌ ADP + dITP in the cytosol. nucleoside-diphosphate kinase (ATP_dIDP) (EC 2.7.4.6), no gene assigned.
- ATP + H+ + Sulfate → Diphosphate + Adenosine 5'-phosphosulfate in the cytosol. sulfate adenylyltransferase (EC 2.7.7.4), no gene assigned.

cyanophycin metabolism
- 2 H2O + Cyanophycin (multi-Larginyl-poli [L--aspartic acid]) polimer (n+2) → L-Aspartate + L-Arginine + Cyanophycin (multi-Larginyl-poli [L--aspartic acid]) polimer (n) in the cytosol. Cyanophycinase, no gene assigned.
- 2 ATP + L-Aspartate + L-Arginine + Cyanophycin (multi-Larginyl-poli [L--aspartic acid]) polimer (n) → 2 ADP + 2 H+ + 2 Phosphate + Cyanophycin (multi-Larginyl-poli [L--aspartic acid]) polimer (n+2) in the cytosol. Cyanophycin sinthetase, no gene assigned.

Central Metabolism
- FAD [cytosol] + Glycerol 3-phosphate [cytosol] → Dihydroxyacetone phosphate [cytosol] + FADH2 [extracellular space]. glycerol-3-phosphate dehydrogenase (FAD) (EC 1.1.5.3, 1.1.99.5), no gene assigned.
- CO2 + H2O + D-Ribulose 1,5-bisphosphate → 2 H+ + 2 3-Phospho-D-glycerate in the cytosol. ribulose-bisphosphate carboxylase (EC 4.1.1.39), no gene assigned.

Steroid biosynthesis
- Squalene → Diploptene in the cytosol. squalene mutase (cyclizing) (EC 5.4.99.17), no gene assigned.
- H2O + Squalene → Diplopterol in the cytosol. squalene mutase (cyclizing) (EC 4.2.1.129), no gene assigned.

Purine metabolism
- ATP + IDP ⇌ ADP + ITP in the cytosol. nucleoside-diphosphate kinase (ATP_IDP) (EC 2.7.4.6), no gene assigned.
- Diphosphate + 5-Amino-1-(5-Phospho-D-ribosyl)imidazole-4-carboxamide ⇌ 5-Phospho-alpha-D-ribose 1-diphosphate + C04051 in the cytosol. adenine phosphoribosyltransferase (EC 2.4.2.7), no gene assigned.

Sterol Metabolism
- H+ + NADPH + 2 Farnesyl diphosphate → NADP+ + 2 Diphosphate + Squalene in the cytosol. Squalene synthase (EC 2.5.1.21), no gene assigned.

beta-Alanine metabolism
- NAD+ + H2O + beta-Aminopropion aldehyde → 2 H+ + NADH + beta-Alanine in the cytosol. beta-Aminopropion aldehyde_NAD+ oxidoreductase, no gene assigned.

Pyridoxine Metabolism
- 0.5 O2 + 2 H2O + Ammonium + Pyridoxal ⇌ 2 Hydrogen peroxide + Pyridoxamine in the cytosol. pyridoxal oxidase (EC 1.4.3.5), no gene assigned.

NAD Metabolism
- H+ + 5-Phospho-alpha-D-ribose 1-diphosphate + Nicotinamide → Diphosphate + NMN in the cytosol. NMN synthetase (EC 2.4.2.12), no gene assigned.
- ATP + H2O + L-Glutamine + Deamino-NAD+ → H+ + NAD+ + Diphosphate + L-Glutamate + AMP in the cytosol. NAD synthase (glutamine-hydrolysing) (EC 6.3.5.1), no gene assigned.

Pyrimidine metabolism
- H+ + Phosphoenolpyruvate + IDP → Pyruvate + ITP in the cytosol. pyruvate kinase(5) (EC 2.7.1.40), no gene assigned.
- H+ + H2O + CTP → Ammonium + UTP in the cytosol. dCTP deaminase (EC 3.5.4.13), no gene assigned.

Hydrogen production
- H+ + NADPH ⇌ NADP+ + H2 in the cytosol. Bidirectional [NiFe] Hydrogenase (EC 1.12.1.3, 1.12.1.5), no gene assigned.

Gluconeogenesis
- H+ + Pyruvate + Lipoamide → CO2 + S-Acetyldihydrolipoamide in the cytosol. pyruvate dehydrogenase (lipoamide) (EC 1.2.4.1), no gene assigned.
- CoA + S-Acetyldihydrolipoamide ⇌ Acetyl-CoA + Dihydrolipoamide in the cytosol. pyruvate dehydrogenase (dihydrolipoamide) reversible (EC 2.3.1.12, 2.3.1.168), no gene assigned.

Glycine, serine, alanine, and threonine metabolism
- ATP + L-Aspartate → ADP + 4-Phospho-L-aspartate in the cytosol. aspartate kinase, irreversible, no gene assigned.
- NAD+ + L-Homoserine ⇌ H+ + NADH + L-Aspartate 4-semialdehyde in the cytosol. homoserine dehydrogenase (NADH), no gene assigned.

Polyprenyl Metabolism
- Farnesyl diphosphate + 7 Isopentenyl diphosphate → 7 Diphosphate + all trans Decaprenyl diphosphate in the cytosol. decaprenyl synthase (EC 2.5.1.91), no gene assigned.
- Isopentenyl diphosphate + all trans Decaprenyl diphosphate → Diphosphate + Undecaprenyl diphosphate in the cytosol. undecaprenyl-diphosphate synthase, no gene assigned.

Phenylalanine metabolism
- O2 + Phenylpyruvate → CO2 + 2-Hydroxyphenylacetate in the cytosol. Phenylpyruvate_oxygen oxidoreductase (hydroxylating,decarboxylating) (EC 1.13.11.27), no gene assigned.

Transport, Outer Membrane
- Bicarbonate [extracellular space] ⇌ Bicarbonate [periplasm]. Bicarbonate transport via diffusion (extracellular to periplasm), no gene assigned.

Glycogen and sucrose metabolism
- D-Fructose 6-phosphate + UDPglucose → H+ + UDP + Sucrose 6-phosphate in the cytosol. sucrose phosphate synthase (EC 2.4.1.14), no gene assigned.
- H2O + Sucrose 6-phosphate → Phosphate + Sucrose in the cytosol. sucrose-phosphate phosphatase (EC 3.1.3.24), no gene assigned.

Tyrosine metabolism
- H+ + 3,4-Dihydroxymandelaldehyde + NADH ⇌ 3,4-Dihydroxyphenylethyleneglycol + NAD+ in the cytosol. 3,4-Dihydroxyphenylethyleneglycol_NAD+ oxidoreductase (EC 1.1.1.1), no gene assigned.
- 3-(4-Hydroxyphenyl)pyruvate + O2 → CO2 + Homogentisate in the cytosol. 4-Hydroxyphenylpyruvate_oxygen oxidoreductase (EC 1.13.11.27), no gene assigned.

Cholesterol metabolism
- Farnesyl diphosphate + Isopentenyl diphosphate → Diphosphate + Geranylgeranyl diphosphate in the cytosol. farnesyltranstransferase (EC 2.5.1.29), no gene assigned.

Thiamin Biosynthesis
- Oxidized ferredoxin + L-Cysteine + L-Tyrosine + 1-deoxy-D-xylulose → H+ + CO2 + H2O + Pyruvate + Ammonium + Reduced ferredoxin + 4-Hydroxy-benzyl alcohol + 4-Methyl-5-(2-hydroxyethyl)-thiazole in the cytosol. thiazole synthesis from xylulose, no gene assigned.

Thiamine metabolism
- 2 H+ + 5-amino-1-(5-phospho-D-ribosyl)imidazole → Phosphate + 4-Amino-5-hydroxymethyl-2-methylpyrimidine + Glycolaldehyde in the cytosol. 4-amino-5-hydroxymethyl-2-methylpyrimidine synthetase, no gene assigned.

CoA Biosynthesis
- ATP + L-Cysteine + D-4'-Phosphopantothenate → H+ + Diphosphate + AMP + N-((R)-4-Phosphopantothenoyl)-L-cysteine in the cytosol. 4'-Phosphopantothenate:L-cysteine ligase (EC 6.3.2, 6.3.2.5), no gene assigned.

Transport, extracellular
- Carbon monoxide [extracellular space] ⇌ Carbon monoxide [periplasm]. co transport via diffusion (extracellular to periplasm), no gene assigned.

Urea cycle/amino group metabolism
- H2O + L-Arginine → Urea + Ornithine in the cytosol. arginase (EC 3.5.3.1), no gene assigned.

Calvin cycle/Pentose phosphate pathway
- ATP + D-Ribulose 5-phosphate → ADP + H+ + D-Ribulose 1,5-bisphosphate in the cytosol. phosphoribulokinase (EC 2.7.1.19), no gene assigned.

Folate biosynthesis
- Dihydroneopterin → Glycolaldehyde + 2-Amino-4-hydroxy-6-hydroxymethyl-7,8-dihydropteridine in the cytosol. dihydroneopterin aldolase, no gene assigned.
- 4-Aminobenzoate + 2-Amino-4-hydroxy-6-hydroxymethyl-7,8-dihydropteridine → H2O + Dihydropteroate in the cytosol. Dihydropteroate synthase, no gene assigned.

Biomass and maintenance functions
- ATP + H2O → ADP + Phosphate + H+ in the cytosol. Nucleoside-triphosphatase (ATP) (EC 3.6.1.15, 3.6.1.3, 3.6.1.5), no gene assigned.

Galactose metabolism
- H+ + UTP + D-Glucose 1-phosphate ⇌ Diphosphate + UDPglucose in the cytosol. UTP-glucose-1-phosphate uridylyltransferase, no gene assigned.
- ATP + D-Galactose → ADP + H+ + alpha-D-Galactose 1-phosphate in the cytosol. galactokinase, no gene assigned.

IMP Biosynthesis
- CO2 + 5-amino-1-(5-phospho-D-ribosyl)imidazole ⇌ H+ + 5-amino-1-(5-phospho-D-ribosyl)imidazole-4-carboxylate in the cytosol. phosphoribosylaminoimidazole carboxylase (EC 4.1.1.21), no gene assigned.

Transport, ABC system
- ATP [cytosol] + H2O [cytosol] + Urea [periplasm] → ADP [cytosol] + H+ [cytosol] + Phosphate [cytosol] + Urea [cytosol]. Urea transport via ABC system (periplasm), no gene assigned.

Vitamin B12 metabolism
- H+ + L-Threonine O-3-phosphate → CO2 + D-1-Aminopropan-2-ol O-phosphate in the cytosol. threonine-phosphate decarboxylase, no gene assigned.

COA SYNTHESIS
- ATP + H+ + Pantetheine 4'-phosphate ⇌ Diphosphate + Dephospho-CoA in the cytosol. pantetheine-phosphate adenylyltransferase, no gene assigned.

Tryptophan metabolism
- NAD+ + H2O + Indole-3-acetaldehyde → 2 H+ + NADH + Indole-3-acetate in the cytosol. aldehyde dehydrogenase (indole-3-acetaldehyde, NAD) (EC 1.2.1.3), no gene assigned.

Peptidoglycan Metabolism
- ATP + D-Alanyl-D-alanine + Reduced ferredoxin + UDP-N-acetylmuramoyl-L-alanyl-gamma-D-glutamyl-L-lysine → ADP + Phosphate + Oxidized ferredoxin + UDP-N-acetylmuramoyl-L-alanyl-gamma-D-glutamyl-L-lysyl-D-alanyl-D-alanine in the cytosol. UDP-N-acetylmuramoyl-L-alanyl-D-glutamyl-L-lysyl-D-alanyl-D-alanine synthetase (gamma-glutamate) (EC 6.3.2.10), no gene assigned.

Glutathione metabolism
- Hydrogen peroxide + 2 Reduced glutathione ⇌ 2 H2O + Oxidized glutathione in the cytosol. glutathione peridoxase, no gene assigned.
- H2O + Reduced glutathione → L-Glutamate + Cys-Gly in the cytosol. glutathione hydralase (periplasmic) (EC 3.4.19, 3.4.19.13), no gene assigned.

Glycine and Serine Metabolism
- NAD+ + 3-Phospho-D-glycerate → H+ + NADH + 3-Phosphohydroxypyruvate in the cytosol. phosphoglycerate dehydrogenase reversible (EC 1.1.1.95), no gene assigned.
- 5,6,7,8-Tetrahydrofolate + L-Serine ⇌ H2O + Glycine + 5,10-Methylenetetrahydrofolate in the cytosol. glycine hydroxymethyltransferase, reversible (EC 2.1.2.1), no gene assigned.

Cofactor and Prosthetic Group Biosynthesis, Porphyrin and Chlorophyll Metabolism
- ATP + H2O + Co2+ + Hydrogenobyrinate a,c diamide → ADP + 2 H+ + Phosphate + Cob(II)yrinate a,c diamide in the cytosol. cobaltochelatase (EC 6.6.1.2), no gene assigned.

Heme synthesis
- L-Glutamate 1-semialdehyde → 5-Amino-4-oxopentanoate in the cytosol. glutamate-1-semialdehyde aminotransferase, no gene assigned.

Inositol phosphate metabolism
- D-Glucose 6-phosphate → 1D-myo-Inositol 1-phosphate in the cytosol. myo-Inositol-1-phosphate synthase (EC 5.5.1.4), no gene assigned.

Terpenoid Biosynthesis
- 3 H+ + 3 NADPH + Geranylgeranyl diphosphate → 3 NADP+ + Phytyl diphosphate in the cytosol. geranylgeranyl diphosphate reductase (EC 1.3.1.83), no gene assigned.

Phenylalanine, tyrosine and tryptophan biosynthesis
- chorismate + Ammonium → H+ + Pyruvate + H2O + Anthranilate in the cytosol. Anthranilate synthase 2 (EC 4.1.3.27), no gene assigned.

Glycerolipid metabolism
- NAD+ + H2O + D-Glyceraldehyde ⇌ 2 H+ + NADH + (R)-Glycerate in the cytosol. D-Glyceraldehyde dehydrogenase (EC 1.2.1.3), no gene assigned.

Phylloquinone biosynthesis
- S-Adenosyl-L-methionine + Demethylphylloquinone → H+ + S-Adenosyl-L-homocysteine + Phylloquinone in the cytosol. demethylphylloquinone methyltransferase (EC 2.1.1.163), no gene assigned.

Glycine, serine and threonine metabolism
- L-Serine → Pyruvate + Ammonium in the cytosol. L-serine ammonia-lyase (EC 4.3.1.15, 4.3.1.17, 4.3.1.19), no gene assigned.

Methionine and cysteine metabolism
- Acetyl-CoA + L-Serine → CoA + O-Acetyl-L-serine in the cytosol. serine O-acetyltransferase, irreversible, no gene assigned.

Purine synthesis
- ATP + Glycine + 5-Phospho-beta-D-ribosylamine → ADP + H+ + Phosphate + N1-(5-Phospho-D-ribosyl)glycinamide in the cytosol. phosphoribosylglycinamide synthetase, no gene assigned.
- ATP + L-Aspartate + 5-amino-1-(5-phospho-D-ribosyl)imidazole-4-carboxylate ⇌ ADP + H+ + Phosphate + (S)-2-[5-Amino-1-(5-phospho-D-ribosyl)imidazole-4-carboxamido]succinate in the cytosol. phosphoribosylaminoimidazolesuccinocarboxamide synthase, no gene assigned.

UREA CYCLE
- 2 H+ + H2O + Urea → CO2 + 2 Ammonium in the cytosol. urease (EC 3.5.1.5), no gene assigned.

Photorespiration/Glyoxylate Degredation
- H+ + Oxalate → CO2 + Formate in the cytosol. oxalate decarboxylase (EC 4.1.1.2), no gene assigned.

Transport: Thylakoid Membrane
- O2 [thylakoid lumen] ⇌ O2 [cytosol]. O2 transport (diffusion), lumen, no gene assigned.
- H2O [thylakoid lumen] ⇌ H2O [cytosol]. H2O transport via diffusion (tilacoid), no gene assigned.

Aminosugar metabolism
- H2O + UDP-N-acetyl-D-glucosamine ⇌ H+ + UDP + N-Acetyl-D-mannosamine in the cytosol. UDP-N-acetyl-D-glucosamine 2-epimerase (Hydrolysis) (EC 3.2.1.183, 5.1.3.14, 5.1.3.7), no gene assigned.

Carbohydrate Metabolism
- (S)-2-Acetolactate + H+ ⇌ CO2 + R-Acetoin in the cytosol. Acetolactate decarboxylase (EC 4.1.1.5), no gene assigned.